MetaCyc:trans-lycopene biosynthesis II (oxygenic phototrophs and green sulfur bacteria) in an organism or community that the file does not name
Subsystem of Model Exported from COBRA Toolbox (emilpaulitz/PCM), a genome-scale metabolic model of an organism or community that the file does not name. It holds 3 reactions and 2 genes.

1. 7,9,7',9'-tetracis-lycopene cis-trans-isomerase (R07512), EC 5.2.1.13
   7,9,7',9'-tetracis-Lycopene + 8.28144 prot_Q9M9Y8 -> Lycopene  (chloroplast)
   Genes: At1g06820
   Note: Imported from aragem model, gpr from Uniprot

2. 9,15,9'-tricis-zeta-carotene cis-trans-isomerase (R09655), EC 5.2.1.12
   9,15,9'-tricis-zeta-Carotene + 1.42176 prot_Q9SAC0 -> 9,9'-dicis-zeta-Carotene  (chloroplast)
   Genes: At1g10830

3. 9,15,9'-tricis-zeta-carotene cis-trans-isomerase (reversible) (R09655_REV), EC 5.2.1.12
   9,9'-dicis-zeta-Carotene + 1.42176 prot_Q9SAC0 -> 9,15,9'-tricis-zeta-Carotene  (chloroplast)
   Genes: At1g10830

Genes: At1g06820, At1g10830